Path2Models BMID000000142165: Porphyrin and chlorophyll metabolism
Organism: Chlamydia trachomatis IU888
13 reactions and 20 genes.
The model assigns no subsystems; reactions are grouped by the KEGG pathway of their KEGG reaction, so a group may be only a fragment of its pathway. Arrows are two-way because the pipeline did not curate directions.

1. protoheme ferro-lyase (protoporphyrin-forming), EC 4.99.1.1
   2 H(+) + heme b <-> Fe(2+) + Protoporphyrin  (intracellular)
   Genes: BN442_4921 or MetaCyc_GJU4_515_MONOMER

2. protoporphyrinogen-IX:oxygen oxidoreductase, EC 1.3.3.4
   3 hydrogen peroxide + Protoporphyrin <-> protoporphyrinogen(2-) + 3 dioxygen  (intracellular)
   Genes: BN442_7551 or MetaCyc_GJU4_790_MONOMER

3. Coproporphyrinogen:oxygen oxidoreductase(decarboxylating), EC 1.3.3.3
   2 H(+) + dioxygen + coproporphyrinogen III(4-) <-> 2 CO(2) + 2 H2O + protoporphyrinogen(2-)  (intracellular)
   Genes: BN442_0531 or BN442_7561 or MetaCyc_GJU4_791_MONOMER

4. coproporphyrinogen-III:S-adenosyl-L-methionine oxidoreductase(decarboxylating), EC 1.3.99.22
   2 CO(2) + 2 5'-deoxyadenosine + protoporphyrinogen(2-) + 2 L-methionine zwitterion <-> 2 S-adenosyl-L-methionine + coproporphyrinogen III(4-)  (intracellular)
   Genes: BN442_0531 or BN442_7561 or MetaCyc_GJU4_55_MONOMER

5. Uroporphyrinogen-III carboxy-lyase, EC 4.1.1.37
   4 H(+) + uroporphyrinogen III(8-) <-> 4 CO(2) + coproporphyrinogen III(4-)  (intracellular)
   Genes: BN442_7571 or MetaCyc_GJU4_792_MONOMER

6. Uroporphyrinogen I carboxy-lyase, EC 4.1.1.37
   4 H(+) + uroporphyrinogen I <-> 4 CO(2) + coproporphyrinogen I  (intracellular)
   Genes: BN442_7571 or MetaCyc_GJU4_792_MONOMER

7. protoporphyrinogen IX:menaquinone oxidoreductase, EC 1.3.5.3
   Protoporphyrin + 3 Menaquinol <-> protoporphyrinogen(2-) + 3 Menaquinone  (intracellular)
   Genes: BN442_7551

8. Hydroxymethylbilane hydro-lyase(cyclizing), EC 4.2.1.75
   H2O + uroporphyrinogen III(8-) <-> preuroporphyrinogen(8-)  (intracellular)
   Genes: BN442_4391

9. porphobilinogen:(4-[2-carboxyethyl]-3-[carboxymethyl]pyrrol-2-yl)methyltransferase (hydrolysing), EC 2.5.1.61, 4.2.1.24, 4.3.1.8
   H2O + 4 porphobilinogen(1-) <-> 4 NH4(+) + preuroporphyrinogen(8-)  (intracellular)
   Genes: BN442_2991

10. 5-aminolevulinate hydro-lyase (adding 5-aminolevulinate and cyclizing; porphobilinogen-forming), EC 4.2.1.24
   H(+) + 2 H2O + porphobilinogen(1-) <-> 2 5-aminolevulinate  (intracellular)
   Genes: BN442_6421 or MetaCyc_GJU4_667_MONOMER

11. (S)-4-Amino-5-oxopentanoate 4,5-aminomutase, EC 5.4.3.8
   5-aminolevulinate <-> (S)-4-amino-5-oxopentanoic acid zwitterion  (intracellular)
   Genes: BN442_2091 or MetaCyc_GJU4_221_MONOMER

12. L-glutamate-semialdehyde: NADP+ oxidoreductase(L-glutamyl-tRNA(Glu)-forming), EC 1.2.1.70
   H(+) + NADPH + L-glutamyl-tRNA(Glu) <-> (S)-4-amino-5-oxopentanoic acid zwitterion + NADP(+) + tRNA(Glu)  (intracellular)
   Genes: BN442_6721 or MetaCyc_GJU4_699_MONOMER

13. L-glutamate:tRNA(Glu) ligase (AMP-forming), EC 6.1.1.17, 6.1.1.24
   ATP + L-glutamate + tRNA(Glu) <-> diphosphate(3-) + AMP + L-glutamyl-tRNA(Glu)  (intracellular)
   Genes: BN442_4521 or MetaCyc_GJU4_472_MONOMER

Genes: BN442_0531, BN442_7561, MetaCyc_GJU4_55_MONOMER, BN442_4921, MetaCyc_GJU4_515_MONOMER, BN442_7551, MetaCyc_GJU4_790_MONOMER, BN442_7571, MetaCyc_GJU4_792_MONOMER, BN442_4391, BN442_2991, BN442_6421, MetaCyc_GJU4_667_MONOMER, BN442_2091, MetaCyc_GJU4_221_MONOMER, BN442_6721, MetaCyc_GJU4_699_MONOMER, BN442_4521, MetaCyc_GJU4_472_MONOMER, MetaCyc_GJU4_791_MONOMER